One subsystem of AGORA 1.03 Yersinia kristensenii ATCC 33638, a genome-scale metabolic model of Yersinia kristensenii ATCC 33638: 30 reactions and 30 genes.

1. dihydroxy-acid dehydratase (2,3-dihydroxy-3-methylbutanoate), EC 4.2.1.9
   (R)-2,3-Dihydroxy-3-methylbutanoate → 3-methyl-2-oxobutanoate + H2O  (cytosol)
   Genes: 527012.3.peg.4257 or 527012.3.peg.4266

2. 3-methyl-2-oxobutanoate synthase
   3-Carboxy-3-hydroxy-4-methylpentanoate + CoA + H+ ⇌ 3-methyl-2-oxobutanoate + Acetyl-CoA + H2O  (cytosol)
   Genes: 527012.3.peg.3530 or 527012.3.peg.543

3. 2-oxoisovalerate dehydrogenase (acylating; 3-methyl-2-oxobutanoate), EC 1.2.1.25
   3-methyl-2-oxobutanoate + CoA + NAD+ → CO2 + isobutyryl-CoA(4-) + NADH  (cytosol)

4. Valine Transaminase, EC 2.6.1.42, 2.6.1.6
   2-Oxoglutarate + L-valine ⇌ 3-methyl-2-oxobutanoate + L-glutamate(1-)  (cytosol)
   Genes: 527012.3.peg.4256

5. Valine-pyruvate aminotransferase, reversible, EC 2.6.1.66
   pyruvate + L-valine ⇌ 3-methyl-2-oxobutanoate + L-alanine  (cytosol)
   Genes: 527012.3.peg.4203

6. Isoleucine Transaminase, EC 2.6.1.42
   2-Oxoglutarate + L-isoleucine ⇌ 3-methyl-2-oxopentanoate + L-glutamate(1-)  (cytosol)
   Genes: 527012.3.peg.4256

7. 2-oxoisovalerate dehydrogenase (acylating; 3-methyl-2-oxopentanoate), EC 1.2.1, 1.2.1.25
   3-methyl-2-oxopentanoate + CoA + NAD+ → 2-methylbutanoyl-CoA(4-) + CO2 + NADH  (cytosol)

8. (S)-2-methylbutanoyl-CoA:oxygen 2,3-oxidoreductase, EC 1.3.99.2
   2 2-methylbutanoyl-CoA(4-) + O2 → 2 2-methylcrotonoyl-CoA(4-) + 2 H2O  (cytosol)
   Genes: g.2094.peg.2953

9. Leucine Transaminase, EC 2.6.1.42, 2.6.1.6, 2.6.1.67
   2-Oxoglutarate + L-leucine ⇌ 4-methyl-2-oxopentanoate + L-glutamate(1-)  (cytosol)
   Genes: 527012.3.peg.4256

10. 2-oxoisovalerate dehydrogenase (acylating; 4-methyl-2-oxopentaoate), EC 1.2.1, 1.2.1.25
   4-methyl-2-oxopentanoate + CoA + NAD+ ⇌ CO2 + Isovaleryl-CoA + NADH  (cytosol)
   Genes: unknown gene

11. 3 hydroxyisobutyrate dehydrogenase
   3-hydroxy-2-methylpropanoate + NAD+ → 2-methyl-3-oxopropanoate + H+ + NADH  (cytosol)
   Genes: g.2094.peg.3533 or g.2094.peg.1258

12. methylmalonate-semialdehyde dehydrogenase, EC 1.2.1.27
   2-methyl-3-oxopropanoate + CoA + NAD+ → CO2 + NADH + Propanoyl-CoA  (cytosol)
   Genes: g.2094.peg.1850 or g.2094.peg.4493

13. 3-isopropylmalate dehydrogenase (EC 1.1.1.85)
   3-Carboxy-2-hydroxy-4-methylpentanoate + NAD+ ⇌ 3-Carboxy-4-methyl-2-oxopentanoate + H+ + NADH  (cytosol)
   Genes: 527012.3.peg.542

14. 2-Oxo-4-methyl-3-carboxypentanoate decarboxylation, EC 1.1.1.85
   3-Carboxy-4-methyl-2-oxopentanoate + H+ → 4-methyl-2-oxopentanoate + CO2  (cytosol)
   Genes: g.2094.peg.4237

15. 3-isopropylmalate dehydratase, EC 4.2.1.33
   3-Carboxy-2-hydroxy-4-methylpentanoate ⇌ 2-Isopropylmaleate + H2O  (cytosol)
   Genes: 527012.3.peg.540 or 527012.3.peg.541

16. 2-isopropylmalate hydratase, EC 4.2.1.33
   2-Isopropylmaleate + H2O ⇌ 3-Carboxy-3-hydroxy-4-methylpentanoate  (cytosol)
   Genes: ((g.2094.peg.4431)) or ((g.2094.peg.4344)) or ((g.2094.peg.4344) and (g.2094.peg.4431))

17. ketol-acid reductoisomerase (2,3-dihydroxy-3-methylbutanoate), EC 1.1.1.383, 1.1.1.86
   (R)-2,3-Dihydroxy-3-methylbutanoate + NADP+ ⇌ (S)-2-Acetolactate + H+ + NADPH  (cytosol)
   Genes: 527012.3.peg.4260

18. 2-Acetolactate pyruvate-lyase (carboxylating), EC 2.2.1.6
   (S)-2-Acetolactate + Thiamine diphosphate ⇌ Hydroxy ethyl Thiamin diphosphate + pyruvate  (cytosol)
   Genes: 527012.3.peg.1629 or 527012.3.peg.1630 or 527012.3.peg.4254 or 527012.3.peg.4255 or 527012.3.peg.546 or 527012.3.peg.547

19. (S)-2-Aceto-2-hydroxybutanoate pyruvate-lyase (carboxylating)
   2-Oxobutanoate + Hydroxy ethyl Thiamin diphosphate ⇌ (S)-2-Aceto-2-hydroxybutanoate + Thiamine diphosphate  (cytosol)
   Genes: 527012.3.peg.1629 or 527012.3.peg.1630 or 527012.3.peg.4254 or 527012.3.peg.4255 or 527012.3.peg.546 or 527012.3.peg.547

20. (S)-2-Aceto-2-hydroxybutanoate isomerase
   (S)-2-Aceto-2-hydroxybutanoate ⇌ (R)-3-Hydroxy-3-methyl-2-oxopentanoate  (cytosol)
   Genes: ((g.2094.peg.3984)) or ((g.2094.peg.3984))

21. (R)-2,3-Dihydroxy-3-methylpentanoate:NADP+ oxidoreductase
   (R)-2,3-Dihydroxy-3-methylpentanoate + NADP+ ⇌ (R)-3-Hydroxy-3-methyl-2-oxopentanoate + H+ + NADPH  (cytosol)
   Genes: ((g.2094.peg.3984)) or ((g.2094.peg.3984))

22. ketol-acid reductoisomerase (2-Acetolactate), EC 1.1.1.86
   (S)-2-Aceto-2-hydroxybutanoate + H+ + NADPH ⇌ (R)-2,3-Dihydroxy-3-methylpentanoate + NADP+  (cytosol)
   Genes: 527012.3.peg.4260

23. Dihydroxy-acid dehydratase (2,3-dihydroxy-3-methylpentanoate), EC 4.2.1.9
   (R)-2,3-Dihydroxy-3-methylpentanoate → 3-methyl-2-oxopentanoate + H2O  (cytosol)
   Genes: 527012.3.peg.4257 or 527012.3.peg.4266

24. pyruvatethiamin diphosphate acetaldehydetransferase
   H+ + pyruvate + Thiamine diphosphate → CO2 + Hydroxy ethyl Thiamin diphosphate  (cytosol)
   Genes: 527012.3.peg.1629 or 527012.3.peg.1630 or 527012.3.peg.4254 or 527012.3.peg.4255 or 527012.3.peg.546 or 527012.3.peg.547

25. Lipoamide synthase
   S-Acetyldihydrolipoamide + Thiamine diphosphate → Hydroxy ethyl Thiamin diphosphate + lipoamide  (cytosol)
   Genes: g.2094.peg.4411

26. (S)-2-Acetolactate isomerase
   (S)-2-Acetolactate ⇌ 2-Oxo-3-hydroxyisovalerate  (cytosol)
   Genes: g.2094.peg.3984

27. ketol-acid reductoisomerase (2,3-dihydroxy-3-methylbutanoate)
   (R)-2,3-Dihydroxy-3-methylbutanoate + NADP+ ⇌ 2-Oxo-3-hydroxyisovalerate + H+ + NADPH  (cytosol)
   Genes: 527012.3.peg.4260

28. 2-Methylacetyl-CoA thiolase, EC 2.3.1.16, 2.3.1.9
   2-methylacetoacetyl-CoA(4-) + CoA → Acetyl-CoA + Propanoyl-CoA  (cytosol)
   Genes: g.2094.peg.3483 or g.2094.peg.1518

29. methylmalonate-semialdehyde dehydrogenase (propanol), EC 1.2.1.87
   CoA + NAD+ + Propanal → H+ + NADH + Propanoyl-CoA  (cytosol)
   Genes: g.2094.peg.197 or g.2094.peg.3722

30. methylmalonate-semialdehyde dehydrogenase (malonic semialdehyde), EC 1.2.1, 1.2.1.18, 1.2.1.27
   CoA + 3-oxopropanoate + NAD+ → Acetyl-CoA + CO2 + NADH  (cytosol)
   Genes: g.2094.peg.4493 or g.2094.peg.1850

Subsystem: Valine, leucine, and isoleucine metabolism